A KEGG organism pathway
Organism: Wolbachia endosymbiont of Drosophila innubila (Prokaryotes > Bacteria > Alphaproteobacteria > Wolbachia)
Projected from a reference pathway through KEGG orthologs, so not all of it need apply to this organism.

[Reactions]
* Pantetheine 4'-phosphate <=> Dephospho-CoA. ATP + Pantetheine 4'-phosphate <=> Diphosphate + Dephospho-CoA (R03035, EC 2.7.7.3). Catalysed by pantetheine-phosphate adenylyltransferase: coaD (J4T77_02315).
* Dephospho-CoA => CoA. ATP + Dephospho-CoA <=> ADP + CoA (R00130, EC 2.7.1.24). Catalysed by dephospho-CoA kinase: coaE (J4T77_00910).
* CoA + Apo-[acyl-carrier protein] => Acyl-carrier protein + Adenosine 3',5'-bisphosphate. CoA + Apo-[acyl-carrier protein] <=> Adenosine 3',5'-bisphosphate + Acyl-carrier protein (R01625, EC 2.7.8.7). Catalysed by holo-[acyl-carrier protein] synthase: J4T77_04000.

This pathway is Pantothenate and CoA biosynthesis - Wolbachia endosymbiont of Drosophila innubila.
KEGG pathway weh00770
Class: Metabolism > Metabolism of cofactors and vitamins
